One subsystem of KBase model GCF_000577895.1, a genome-scale metabolic model of Clostridium bornimense: 9 reactions and 5 genes.
The model file names no subsystems; reactions are grouped by the subsystem or pathway that their identifiers have in BiGG, VMH, KEGG or MetaCyc, so a group may be only a fragment of its pathway.

1. D-ribulose 5-phosphate formate-lyase (L-3,4-dihydroxybutan-2-one 4-phosphate-forming), EC 4.1.99.12
   D-Ribulose5-phosphate => Formate + H+ + 3-4-dihydroxy-2-butanone4-phosphate  (cytosol)
   Genes: CM240_RS04500
   KEGG R07281

2. 5-amino-6-(D-ribitylamino)uracil butanedionetransferase, EC 2.5.1.78
   4--1-D-Ribitylamino-5-aminouracil + 3-4-dihydroxy-2-butanone4-phosphate <=> 2 H2O + Phosphate + H+ + 6-7-Dimethyl-8--1-D-ribityllumazine  (cytosol)
   Genes: CM240_RS04505
   KEGG R04457

3. 6,7-Dimethyl-8-(1-D-ribityl)lumazine:6,7-dimethyl-8-(1-D-ribityl)lumazine 2,3-butanediyltransferase, EC 2.5.1.9
   H+ + 2 6-7-Dimethyl-8--1-D-ribityllumazine => Riboflavin + 4--1-D-Ribitylamino-5-aminouracil  (cytosol)
   Genes: CM240_RS04495
   KEGG R00066

4. ATP:riboflavin 5'-phosphotransferase, EC 2.7.1.26
   ATP + Riboflavin <=> ADP + FMN + H+  (cytosol)
   Genes: CM240_RS08395
   KEGG R00549

5. ATP:FMN adenylyltransferase, EC 2.7.7.2
   ATP + FMN => PPi + FAD  (cytosol)
   Genes: CM240_RS08395
   KEGG R00161

6. GTP 7,8-8,9-dihydrolase (diphosphate-forming), EC 3.5.4.25
   3 H2O + GTP => PPi + Formate + 3 H+ + 2,5-Diamino-6-(5'-phosphoribosylamino)-4-pyrimidineone  (cytosol)
   Genes: CM240_RS04500
   KEGG R00425

7. 2,5-Diamino-6-hydroxy-4-(5-phosphoribosylamino)-pyrimidine 2-aminohydrolase, EC 3.5.4.26
   H2O + H+ + 2,5-Diamino-6-(5'-phosphoribosylamino)-4-pyrimidineone => NH3 + 5-Amino-6--5-phosphoribosylaminouracil  (cytosol)
   Genes: CM240_RS04490
   KEGG R03459

8. 5-amino-6-(5-phosphoribitylamino)uracil:NADP+ 1'-oxidoreductase, EC 1.1.1.193
   NADP + 5-Amino-6--5-phosphoribitylaminouracil <=> NADPH + H+ + 5-Amino-6--5-phosphoribosylaminouracil  (cytosol)
   Genes: CM240_RS04490
   KEGG R03458

9. pyrimidine phosphatase, EC 3.1.3.-, 3.1.3.104
   H2O + 5-Amino-6--5-phosphoribitylaminouracil => Phosphate + 4--1-D-Ribitylamino-5-aminouracil  (cytosol)
   KEGG R07280

Genes: CM240_RS04500, CM240_RS08395, CM240_RS04505, CM240_RS04495, CM240_RS04490

Subsystem: Riboflavin metabolism